# Biosynthesis of secondary metabolites - Leisingera caerulea (part 2 of 3)
KEGG pathway lcae01110
Organism: Leisingera caerulea (Prokaryotes > Bacteria > Alphaproteobacteria > Leisingera)
Projected from a reference pathway through KEGG orthologs, so not all of it need apply to this organism.

[Ubiquinone biosynthesis, O2-independent, prokaryotes, chorismate (+ polyprenyl-PP) => ubiquinol (module M00989, partly present)]
Step 6: 2-Polyprenyl-6-methoxyphenol <=> 2-Methoxy-6-all-trans-polyprenyl-1,4-benzoquinol. 2-Polyprenyl-6-methoxyphenol + Prephenate + Acceptor <=> 2-Methoxy-6-all-trans-polyprenyl-1,4-benzoquinol + Phenylpyruvate + CO2 + Reduced acceptor (R13440, EC 1.97.1.15). Catalysed by 2-(all-trans-polyprenyl)phenol 6-hydroxylase (prephenate) UbiU: K3721_21795; 2-(all-trans-polyprenyl)phenol 6-hydroxylase (prephenate) UbiV: K3721_21800.
Step 7: 2-Methoxy-6-all-trans-polyprenyl-1,4-benzoquinol <=> 5-Methoxy-2-methyl-3-(all-trans-polyprenyl)benzene-1,4-diol. S-Adenosyl-L-methionine + 2-Methoxy-6-all-trans-polyprenyl-1,4-benzoquinol <=> S-Adenosyl-L-homocysteine + 5-Methoxy-2-methyl-3-(all-trans-polyprenyl)benzene-1,4-diol (R09737, EC 2.1.1.201). Catalysed by demethylmenaquinone methyltransferase / 2-methoxy-6-polyprenyl-1,4-benzoquinol methylase: ubiE (K3721_18635).
Step 8: 5-Methoxy-2-methyl-3-(all-trans-polyprenyl)benzene-1,4-diol <=> 3-Demethylubiquinol. 5-Methoxy-2-methyl-3-(all-trans-polyprenyl)benzene-1,4-diol + Prephenate + Acceptor <=> 3-Demethylubiquinol + Phenylpyruvate + CO2 + Reduced acceptor (R13441, EC 1.97.1.15). Catalysed by 2-(all-trans-polyprenyl)phenol 6-hydroxylase (prephenate) UbiU: K3721_21795; 2-(all-trans-polyprenyl)phenol 6-hydroxylase (prephenate) UbiV: K3721_21800.
Step 9: 3-Demethylubiquinol <=> Ubiquinol. S-Adenosyl-L-methionine + 3-Demethylubiquinol <=> S-Adenosyl-L-homocysteine + Ubiquinol (R12657, EC 2.1.1.64). Catalysed by 2-polyprenyl-6-hydroxyphenyl methylase / 3-demethylubiquinone-9 3-methyltransferase: ubiG.

[Glyoxylate cycle (module M00012, partly present)]
Step 1: Acetyl-CoA + Oxaloacetate <=> Citrate. Citrate + CoA <=> Acetyl-CoA + H2O + Oxaloacetate (R00351, EC 2.3.3.1). Catalysed by citrate synthase: K3721_08165.
Step 2: Citrate <=> cis-Aconitate. Citrate <=> cis-Aconitate + H2O (R01325, EC 4.2.1.3). Catalysed by aconitate hydratase 2 / 2-methylisocitrate dehydratase: K3721_20640; aconitate hydratase A / 2-methylisocitrate dehydratase: acnA (K3721_07450).
Step 3: cis-Aconitate <=> Isocitrate. Isocitrate <=> cis-Aconitate + H2O (R01900, EC 4.2.1.3). Catalysed by aconitate hydratase 2 / 2-methylisocitrate dehydratase: K3721_20640; aconitate hydratase A / 2-methylisocitrate dehydratase: acnA.
Step 4: Isocitrate <=> Glyoxylate. Reaction R00479. No gene is listed for this step.
Step 5: Acetyl-CoA + Glyoxylate <=> (S)-Malate. (S)-Malate + CoA <=> Acetyl-CoA + H2O + Glyoxylate (R00472, EC 2.3.3.9). Catalysed by malate synthase: K3721_11365.
Step 6: (S)-Malate <=> Oxaloacetate. (S)-Malate + NAD+ <=> Oxaloacetate + NADH + H+ (R00342, EC 1.1.1.37). Catalysed by malate dehydrogenase: mdh (K3721_03420).

[Threonine biosynthesis, aspartate => homoserine => threonine (module M00018, partly present)]
Step 1: L-Aspartate <=> 4-Phospho-L-aspartate. Reaction R00480 (K3721_04220, K3721_05475), as in step 1 of module M00527.
Step 2: 4-Phospho-L-aspartate <=> L-Aspartate 4-semialdehyde. Reaction R02291 (K3721_16400), as in step 2 of module M00527.
Step 3: L-Aspartate 4-semialdehyde <=> L-Homoserine. L-Homoserine + NAD+ <=> L-Aspartate 4-semialdehyde + NADH + H+ (R01773, EC 1.1.1.3). Catalysed by homoserine dehydrogenase: K3721_12265. Alternatively: L-Homoserine + NADP+ <=> L-Aspartate 4-semialdehyde + NADPH + H+ (R01775, EC 1.1.1.3). Catalysed by homoserine dehydrogenase: K3721_12265.
Step 4: L-Homoserine <=> O-Phospho-L-homoserine. Reaction R01771. No gene is listed for this step.
Step 5: O-Phospho-L-homoserine <=> L-Threonine. O-Phospho-L-homoserine + H2O <=> L-Threonine + Orthophosphate (R01466, EC 4.2.3.1). Catalysed by threonine synthase: thrC (K3721_12880).

[Ornithine-ammonia cycle (module M00978, partly present)]
Step 1: Ammonia <=> L-Glutamine. ATP + L-Glutamate + Ammonia <=> ADP + Orthophosphate + L-Glutamine (R00253, EC 6.3.1.2). Catalysed by glutamine synthetase: K3721_03705, K3721_03810, K3721_06365, K3721_06375, glnA (K3721_07530), K3721_13280, glnT (K3721_16220).
Step 2: L-Glutamine <=> Carbamoyl phosphate. 2 ATP + L-Glutamine + HCO3- + H2O <=> 2 ADP + Orthophosphate + L-Glutamate + Carbamoyl phosphate (R00575, EC 6.3.5.5). Catalysed by carbamoyl-phosphate synthase large subunit: carB (K3721_04835); carbamoyl-phosphate synthase small subunit: carA (K3721_12685).
Step 3: Carbamoyl phosphate <=> L-Citrulline. Carbamoyl phosphate + L-Ornithine <=> Orthophosphate + L-Citrulline (R01398, EC 2.1.3.3). Catalysed by ornithine carbamoyltransferase: argF (K3721_05030).
Step 4: L-Citrulline <=> N-(L-Arginino)succinate. ATP + L-Citrulline + L-Aspartate <=> AMP + Diphosphate + N-(L-Arginino)succinate (R01954, EC 6.3.4.5). Catalysed by argininosuccinate synthase: K3721_17525.
Step 5: N-(L-Arginino)succinate <=> L-Arginine. N-(L-Arginino)succinate <=> Fumarate + L-Arginine (R01086, EC 4.3.2.1). Catalysed by argininosuccinate lyase: argH (K3721_03325).
Step 6: L-Arginine <=> CO2 + Ammonia. Reaction R13308. No gene is listed for this step.

[Phenylalanine biosynthesis, chorismate => phenylpyruvate => phenylalanine (module M00024, partly present)]
Step 1: Chorismate <=> Prephenate (R01715, EC 5.4.99.5). Catalysed by chorismate mutase: K3721_00665.
Step 2: Prephenate <=> Phenylpyruvate. Prephenate <=> Phenylpyruvate + H2O + CO2 (R01373, EC 4.2.1.51). Catalysed by prephenate dehydratase: K3721_02780.
Step 3: Phenylpyruvate <=> L-Phenylalanine. L-Phenylalanine + 2-Oxoglutarate <=> Phenylpyruvate + L-Glutamate (R00694, EC 2.6.1.1, 2.6.1.9). Catalysed by aspartate aminotransferase: K3721_06185; aspartate aminotransferase: K3721_01740; histidinol-phosphate aminotransferase: hisC, K3721_05195.

[Pantothenate biosynthesis, valine/L-aspartate => pantothenate (module M00119, partly present)]
Step 1: L-Valine <=> 3-Methyl-2-oxobutanoic acid. Reaction R01214 (K3721_03620, K3721_17545, K3721_18000), as in step 5 of module M00019.
Step 2: 3-Methyl-2-oxobutanoic acid <=> 2-Dehydropantoate. 5,10-Methylenetetrahydrofolate + 3-Methyl-2-oxobutanoic acid + H2O <=> Tetrahydrofolate + 2-Dehydropantoate (R01226, EC 2.1.2.11). Catalysed by 3-methyl-2-oxobutanoate hydroxymethyltransferase: panB (K3721_16740).
Step 3: 2-Dehydropantoate <=> (R)-Pantoate. Reaction R02472. No gene is listed for this step.
Step 4: New starting compound: L-Aspartate <=> beta-Alanine. Reaction R00489. No gene is listed for this step.
Step 5: (R)-Pantoate + beta-Alanine <=> Pantothenate. ATP + (R)-Pantoate + beta-Alanine <=> AMP + Diphosphate + Pantothenate (R02473, EC 6.3.2.1). Catalysed by pantoate--beta-alanine ligase: panC (K3721_16735).

[Further reactions]
  Delta7-Avenasterol <=> 5-Dehydroavenasterol. Delta7-Avenasterol + 2 Ferrocytochrome b5 + Oxygen + 2 H+ <=> 5-Dehydroavenasterol + 2 Ferricytochrome b5 + 2 H2O (R07486, EC 1.14.19.20). Catalysed by Delta7-sterol 5-desaturase: K3721_06425.
  Episterol <=> 5-Dehydroepisterol. Episterol + 2 Ferrocytochrome b5 + Oxygen + 2 H+ <=> 5-Dehydroepisterol + 2 Ferricytochrome b5 + 2 H2O (R07491, EC 1.14.19.20). Catalysed by Delta7-sterol 5-desaturase: K3721_06425.
  3-Oxo-OPC8-CoA <=> OPC6-CoA. OPC6-CoA + Acetyl-CoA <=> CoA + 3-Oxo-OPC8-CoA (R07891, EC 2.3.1.16). Catalysed by acetyl-CoA acyltransferase: K3721_04190.
  3-Oxo-OPC6-CoA <=> OPC4-CoA. OPC4-CoA + Acetyl-CoA <=> CoA + 3-Oxo-OPC6-CoA (R07895, EC 2.3.1.16). Catalysed by acetyl-CoA acyltransferase: K3721_04190.
  3-Oxo-OPC4-CoA <=> (+)-7-Isojasmonic acid CoA. (+)-7-Isojasmonic acid CoA + Acetyl-CoA <=> CoA + 3-Oxo-OPC4-CoA (R07899, EC 2.3.1.16). Catalysed by acetyl-CoA acyltransferase: K3721_04190.
  Geranylgeranyl diphosphate <=> Prephytoene diphosphate. 2 Geranylgeranyl diphosphate <=> Diphosphate + Prephytoene diphosphate (R02065, EC 2.5.1.32). Catalysed by 15-cis-phytoene synthase: K3721_08535.
  Prephytoene diphosphate <=> 15-cis-Phytoene. Prephytoene diphosphate <=> Diphosphate + 15-cis-Phytoene (R04218, EC 2.5.1.32). Catalysed by 15-cis-phytoene synthase: K3721_08535.
  Acetyl-CoA <=> Acetoacetyl-CoA. 2 Acetyl-CoA <=> CoA + Acetoacetyl-CoA (R00238, EC 2.3.1.16, 2.3.1.9). Catalysed by acetyl-CoA C-acetyltransferase: K3721_03290, K3721_04190, K3721_06685, K3721_16895, K3721_18615, K3721_21770.
  trans-Anhydromevalonate 5-phosphate <=> Isopentenyl phosphate. trans-Anhydromevalonate 5-phosphate <=> Isopentenyl phosphate + CO2 (R12895, EC 4.1.1.126). Catalysed by flavin prenyltransferase: K3721_21780.
  5-Methylphenazine-1-carboxylate <=> Pyocyanine. 5-Methylphenazine-1-carboxylate + NADH + Oxygen <=> Pyocyanine + NAD+ + CO2 + H2O (R11346, EC 1.14.13.218). Catalysed by 5-methylphenazine-1-carboxylate 1-monooxygenase: K3721_16725.
  (1R,6R)-6-Hydroxy-2-succinylcyclohexa-2,4-diene-1-carboxylate <=> 2-Succinylbenzoate. 2-Succinylbenzoate + H2O <=> (1R,6R)-6-Hydroxy-2-succinylcyclohexa-2,4-diene-1-carboxylate (R04031, EC 4.2.1.113). Catalysed by o-succinylbenzoate synthase: menC (K3721_09805).
  Demethylmenaquinol <=> Menaquinol. Demethylmenaquinol + S-Adenosyl-L-methionine <=> Menaquinol + S-Adenosyl-L-homocysteine (R09736, EC 2.1.1.163). Catalysed by demethylmenaquinone methyltransferase / 2-methoxy-6-polyprenyl-1,4-benzoquinol methylase: ubiE.
  2-Polyprenyl-6-methoxyphenol <=> 2-Methoxy-6-all-trans-polyprenyl-1,4-benzoquinol. 2-Polyprenyl-6-methoxyphenol + Oxygen <=> 2-Methoxy-6-all-trans-polyprenyl-1,4-benzoquinol + H2O (R12658, EC 1.14.13.-). Catalysed by 2-octaprenyl-6-methoxyphenol hydroxylase: K3721_12710, K3721_16950.
  D-Fructose 6-phosphate <=> D-Mannose 6-phosphate. D-Mannose 6-phosphate <=> D-Fructose 6-phosphate (R00772, EC 5.3.1.8). Catalysed by mannose-1-phosphate guanylyltransferase / mannose-6-phosphate isomerase: K3721_00080, K3721_21665.
  D-Mannose 6-phosphate <=> D-Mannose 1-phosphate (R01818, EC 5.4.2.8). Catalysed by phosphomannomutase / phosphoglucomutase: K3721_04955.
  D-Mannose 1-phosphate <=> GDP-mannose. GTP + D-Mannose 1-phosphate <=> Diphosphate + GDP-mannose (R00885, EC 2.7.7.13). Catalysed by mannose-1-phosphate guanylyltransferase / mannose-6-phosphate isomerase: K3721_00080, K3721_21665.
  Glycine <=> 5-Aminolevulinate. Succinyl-CoA + Glycine <=> 5-Aminolevulinate + CoA + CO2 (R00830, EC 2.3.1.37). Catalysed by 5-aminolevulinate synthase: hemA (K3721_10545).
  Uroporphyrinogen III <=> Precorrin 2. 2 S-Adenosyl-L-methionine + Uroporphyrinogen III <=> 2 S-Adenosyl-L-homocysteine + Precorrin 2 (R03194, EC 2.1.1.107). Catalysed by uroporphyrin-III C-methyltransferase: cobA (K3721_10710), cobA (K3721_12545).
  Anthranilate <=> Anthraniloyl-CoA. ATP + Anthranilate + CoA <=> AMP + Diphosphate + Anthraniloyl-CoA (R00982, EC 6.2.1.32). Catalysed by 2-aminobenzoate-CoA ligase: K3721_05510.
  Anthraniloyl-CoA <=> 2-Methylquinolin-4-ol. Anthraniloyl-CoA + 2 Malonyl-CoA <=> 2-Methylquinolin-4-ol + 3 CO2 + 3 CoA (R12049, EC 2.3.1.-). Catalysed by acyl carrier protein: K3721_07635, K3721_08690, K3721_21905.
  Indoleglycerol phosphate <=> Indole. Indoleglycerol phosphate <=> Indole + D-Glyceraldehyde 3-phosphate (R02340, EC 4.2.1.20). Catalysed by tryptophan synthase alpha chain: trpA; tryptophan synthase beta chain: trpB.
  L-Methionine <=> S-Adenosyl-L-methionine. Orthophosphate + Diphosphate + S-Adenosyl-L-methionine <=> ATP + L-Methionine + H2O (R00177, EC 2.5.1.6). Catalysed by S-adenosylmethionine synthetase: metK (K3721_15390).
  O-Phospho-L-serine <=> N-[(2S)-2-Amino-2-carboxyethyl]-L-glutamate. O-Phospho-L-serine + L-Glutamate <=> N-[(2S)-2-Amino-2-carboxyethyl]-L-glutamate + Orthophosphate (R11705, EC 2.5.1.140). Catalysed by N-(2-amino-2-carboxyethyl)-L-glutamate synthase: sbnA (K3721_14570).
  L-Tryptophan <=> Tryptamine. L-Tryptophan <=> Tryptamine + CO2 (R00685, EC 4.1.1.105, 4.1.1.28). Catalysed by aromatic-L-amino-acid/L-tryptophan decarboxylase: K3721_06125, K3721_16370.
  L-Arogenate <=> L-Tyrosine. L-Arogenate + NAD+ <=> L-Tyrosine + CO2 + NADH + H+ (R00732, EC 1.3.1.43). Catalysed by cyclohexadieny/prephenate dehydrogenase: K3721_04440.
  L-Ornithine <=> D-Ornithine (R00672, EC 5.1.1.12). Catalysed by ornithine racemase: K3721_07820.
  L-Arogenate <=> L-Phenylalanine. L-Arogenate <=> L-Phenylalanine + H2O + CO2 (R00691, EC 4.2.1.51). Catalysed by prephenate dehydratase: K3721_02780.
  L-Glutamate + L-Cysteine => gamma-L-Glutamyl-L-cysteine. ATP + L-Glutamate + L-Cysteine <=> ADP + Orthophosphate + gamma-L-Glutamyl-L-cysteine (R00894, EC 6.3.2.2). Catalysed by glutamate---cysteine ligase: K3721_03065.
  trans,trans-Farnesyl diphosphate <=> di-trans,poly-cis-Undecaprenyl diphosphate. trans,trans-Farnesyl diphosphate + 8 Isopentenyl diphosphate <=> di-trans,poly-cis-Undecaprenyl diphosphate + 8 Diphosphate (R06447, EC 2.5.1.31). Catalysed by undecaprenyl diphosphate synthase: K3721_09375.
  trans,trans-Farnesyl diphosphate <=> all-trans-Octaprenyl diphosphate. trans,trans-Farnesyl diphosphate + 5 Isopentenyl diphosphate <=> all-trans-Octaprenyl diphosphate + 5 Diphosphate (R09248, EC 2.5.1.90). Catalysed by octaprenyl-diphosphate synthase: K3721_03250.
  Acyl-carrier protein + Malonyl-CoA <=> Malonyl-[acyl-carrier protein]. Malonyl-CoA + Acyl-carrier protein <=> CoA + Malonyl-[acyl-carrier protein] (R01626, EC 2.3.1.39). Catalysed by [acyl-carrier-protein] S-malonyltransferase: fabD (K3721_07620), K3721_17130.
  Acetyl-CoA <=> Malonyl-CoA. ATP + Acetyl-CoA + HCO3- <=> ADP + Orthophosphate + Malonyl-CoA (R00742, EC 6.4.1.2). Catalysed by acetyl-CoA carboxylase, biotin carboxylase subunit: accC (K3721_06975); acetyl-CoA carboxylase carboxyl transferase subunit alpha: K3721_02470; acetyl-CoA carboxylase carboxyl transferase subunit beta: accD (K3721_16525); acetyl-CoA carboxylase biotin carboxyl carrier protein: accB (K3721_06980).
  Acetaldehyde <=> Acetate. Acetaldehyde + NAD+ + H2O <=> Acetate + NADH + H+ (R00710, EC 1.2.1.3). Catalysed by aldehyde dehydrogenase (NAD+): K3721_00090, K3721_00135, K3721_09850, K3721_16775, K3721_19895, K3721_20010.
  Acetate <=> Acetyl-CoA. ATP + Acetate + CoA <=> AMP + Diphosphate + Acetyl-CoA (R00235, EC 6.2.1.1). Catalysed by acetyl-CoA synthetase: acs (K3721_07215), K3721_11165, acsA (K3721_21920).
  Propanoyl-CoA + Acetyl-CoA <=> 2-Methylacetoacetyl-CoA. Propanoyl-CoA + Acetyl-CoA <=> CoA + 2-Methylacetoacetyl-CoA (R00927, EC 2.3.1.16). Catalysed by acetyl-CoA acyltransferase: K3721_04190.
  Acetaldehyde <=> Acetate. Acetaldehyde + NADP+ + H2O <=> Acetate + NADPH + H+ (R00711, EC 1.2.1.-). Catalysed by aldehyde dehydrogenase: K3721_14540.
  Malonyl-CoA <=> Dodecanoyl-[acyl-carrier protein]. Malonyl-CoA + Acetyl-CoA <=> Dodecanoyl-[acyl-carrier protein] (R11671). Catalysed by 3-oxoacyl-[acyl-carrier protein] reductase: fabG (K3721_07630), K3721_10995, K3721_11250, K3721_16705; enoyl-[acyl-carrier protein] reductase I: K3721_02375, fabI (K3721_08240); [acyl-carrier-protein] S-malonyltransferase: fabD, K3721_17130.
  L-Aspartate <=> Oxaloacetate. L-Aspartate + 2-Oxoglutarate <=> Oxaloacetate + L-Glutamate (R00355, EC 2.6.1.1). Catalysed by aspartate aminotransferase: K3721_06185; aspartate aminotransferase: K3721_01740.
  Oxaloacetate <=> Phosphoenolpyruvate. ATP + Oxaloacetate <=> ADP + Phosphoenolpyruvate + CO2 (R00341, EC 4.1.1.49). Catalysed by phosphoenolpyruvate carboxykinase (ATP): K3721_00985.
  Pyruvate <=> Phosphoenolpyruvate. ATP + Pyruvate + H2O <=> AMP + Phosphoenolpyruvate + Orthophosphate (R00199, EC 2.7.9.2). Catalysed by pyruvate, water dikinase: ppsA (K3721_21945).
  Pyruvate <=> Phosphoenolpyruvate. ATP + Pyruvate <=> ADP + Phosphoenolpyruvate (R00200, EC 2.7.1.40). Catalysed by pyruvate kinase: pyk (K3721_02550).
  Pyruvate <=> Acetyl-CoA. Pyruvate + CoA + NAD+ <=> Acetyl-CoA + CO2 + NADH + H+ (R00209, EC 1.2.1.104). Catalysed by pyruvate dehydrogenase E1 component subunit alpha: pdhA (K3721_07855); pyruvate dehydrogenase E1 component subunit beta: K3721_07850; pyruvate dehydrogenase E1 component: K3721_19745; dihydrolipoyl dehydrogenase: lpdA; pyruvate dehydrogenase E2 component (dihydrolipoyllysine-residue acetyltransferase): K3721_07840, K3721_21910.
  4-Coumarate <=> 4-Hydroxystyrene. 4-Coumarate <=> 4-Hydroxystyrene + CO2 (R02952, EC 4.1.1.102). Catalysed by flavin prenyltransferase: K3721_21780.
  Sinapyl alcohol <=> Syringyl lignin (R03919, EC 1.11.1.21). Catalysed by catalase-peroxidase: katG (K3721_04395).
  3,4-Dihydroxy-L-phenylalanine <=> Dopamine. 3,4-Dihydroxy-L-phenylalanine <=> Dopamine + CO2 (R02080, EC 4.1.1.28). Catalysed by aromatic-L-amino-acid/L-tryptophan decarboxylase: K3721_06125, K3721_16370.
  L-Tyrosine <=> 3-(4-Hydroxyphenyl)pyruvate. L-Tyrosine + 2-Oxoglutarate <=> 3-(4-Hydroxyphenyl)pyruvate + L-Glutamate (R00734, EC 2.6.1.1, 2.6.1.9). Catalysed by aspartate aminotransferase: K3721_06185; aspartate aminotransferase: K3721_01740; histidinol-phosphate aminotransferase: hisC, K3721_05195.
  L-Tyrosine <=> Tyramine. L-Tyrosine <=> Tyramine + CO2 (R00736, EC 4.1.1.28). Catalysed by aromatic-L-amino-acid/L-tryptophan decarboxylase: K3721_06125, K3721_16370.
  Coniferyl alcohol <=> Guaiacyl lignin (R02596, EC 1.11.1.21). Catalysed by catalase-peroxidase: katG.
  4-Coumaryl alcohol <=> p-Hydroxyphenyl lignin (R04007, EC 1.11.1.21). Catalysed by catalase-peroxidase: katG.
  Dimethylallyl diphosphate <=> tRNA containing 6-isopentenyladenosine. Dimethylallyl diphosphate + tRNA adenine <=> Diphosphate + tRNA containing 6-isopentenyladenosine (R01122, EC 2.5.1.75). Catalysed by tRNA dimethylallyltransferase: miaA (K3721_09390).
  Dimethylallyl diphosphate <=> 1-Hydroxy-2-methyl-2-butenyl 4-diphosphate. Dimethylallyl diphosphate + 2 Oxidized ferredoxin + H2O <=> 1-Hydroxy-2-methyl-2-butenyl 4-diphosphate + 2 Reduced ferredoxin + 2 H+ (R08210, EC 1.17.7.4). Catalysed by 4-hydroxy-3-methylbut-2-en-1-yl diphosphate reductase: ispH.
  Phenazine-1-carboxylate <=> 1-Hydroxyphenazine. Phenazine-1-carboxylate + NADH + Oxygen + H+ <=> 1-Hydroxyphenazine + NAD+ + CO2 + H2O (R11578, EC 1.14.13.218). Catalysed by 5-methylphenazine-1-carboxylate 1-monooxygenase: K3721_16725.
  L-Valine <=> 3-Methyl-2-oxobutanoic acid. L-Valine + H2O + NAD+ <=> 3-Methyl-2-oxobutanoic acid + Ammonia + NADH + H+ (R01434, EC 1.4.1.9). Catalysed by leucine dehydrogenase: K3721_10605.
  L-Isoleucine <=> (S)-3-Methyl-2-oxopentanoic acid. L-Isoleucine + NAD+ + H2O <=> (S)-3-Methyl-2-oxopentanoic acid + Ammonia + NADH + H+ (R02196, EC 1.4.1.9). Catalysed by leucine dehydrogenase: K3721_10605.
  2-Oxoglutarate <=> Succinyl-CoA. 2-Oxoglutarate + CoA + NAD+ <=> Succinyl-CoA + CO2 + NADH + H+ (R08549, EC 1.2.1.105). Catalysed by 2-oxoglutarate dehydrogenase E1 component: K3721_03400; dihydrolipoyl dehydrogenase: lpdA; 2-oxoglutarate dehydrogenase E2 component (dihydrolipoamide succinyltransferase): odhB (K3721_03395).
  L-Glutamate <=> 2-Oxoglutarate. 2 L-Glutamate + NADP+ <=> L-Glutamine + 2-Oxoglutarate + NADPH + H+ (R00114, EC 1.4.1.13). Catalysed by glutamate synthase (NADPH) large chain: gltB (K3721_17860); glutamate synthase (NADPH) small chain: K3721_17845.
  L-Glutamate <=> L-Glutamyl 5-phosphate. ATP + L-Glutamate <=> ADP + L-Glutamyl 5-phosphate (R00239, EC 2.7.2.11). Catalysed by glutamate 5-kinase: proB (K3721_08325).
  L-Glutamate <=> N-Acetyl-L-glutamate. Acetyl-CoA + L-Glutamate <=> CoA + N-Acetyl-L-glutamate (R00259, EC 2.3.1.1). Catalysed by glutamate N-acetyltransferase / amino-acid N-acetyltransferase: argJ (K3721_17365).
  N-Acetyl-L-glutamate <=> N-Acetyl-L-glutamate 5-phosphate. ATP + N-Acetyl-L-glutamate <=> ADP + N-Acetyl-L-glutamate 5-phosphate (R02649, EC 2.7.2.8). Catalysed by acetylglutamate kinase: argB (K3721_01345).
  L-Glutamate + L-Aspartate 4-semialdehyde <=> 2-Oxoglutarate + L-2,4-Diaminobutanoate (R06977, EC 2.6.1.76). Catalysed by diaminobutyrate-2-oxoglutarate transaminase: ectB (K3721_04210).
  Uroporphyrinogen I <=> Coproporphyrinogen I. Uroporphyrinogen I <=> Coproporphyrinogen I + 4 CO2 (R04972, EC 4.1.1.37). Catalysed by uroporphyrinogen decarboxylase: hemE.
  Heme <=> Heme O. Heme + H2O + trans,trans-Farnesyl diphosphate <=> Heme O + Diphosphate (R07411, EC 2.5.1.141). Catalysed by heme o synthase: cyoE (K3721_12905).
  Heme O <=> Heme A. Heme O + H2O + 2 Acceptor <=> Heme A + 2 Reduced acceptor (R07412, EC 1.17.99.9). Catalysed by heme a synthase: K3721_08915.
  Heme <=> Biliverdin-IX-delta. Heme + 3 Reduced acceptor + 3 Oxygen <=> Biliverdin-IX-delta + CO + Fe2+ + 3 Acceptor + 3 H2O (R11816, EC 1.14.99.58). Catalysed by heme oxygenase (biliverdin-IX-beta and delta-forming): K3721_14865.
  3-Phospho-D-glycerate <=> 3-Phospho-D-glyceroyl phosphate. ATP + 3-Phospho-D-glycerate <=> ADP + 3-Phospho-D-glyceroyl phosphate (R01512, EC 2.7.2.3). Catalysed by phosphoglycerate kinase: K3721_07870.
  3-Phospho-D-glycerate <=> 3-Phosphonooxypyruvate. 3-Phospho-D-glycerate + NAD+ <=> 3-Phosphonooxypyruvate + NADH + H+ (R01513, EC 1.1.1.95). Catalysed by D-3-phosphoglycerate dehydrogenase / 2-oxoglutarate reductase: serA (K3721_18575).
  L-Serine <=> Pyruvate. L-Serine <=> Pyruvate + Ammonia (R00220, EC 4.3.1.17, 4.3.1.19). Catalysed by L-serine dehydratase: K3721_05290; threonine dehydratase: K3721_02355, ilvA (K3721_17515), K3721_18510, eutB (K3721_19435), K3721_21105.
  L-Serine <=> O-Phospho-L-serine. O-Phospho-L-serine + H2O <=> L-Serine + Orthophosphate (R00582, EC 3.1.3.3). Catalysed by phosphoserine phosphatase: serB (K3721_18565).
  O-Phospho-L-serine <=> 3-Phosphonooxypyruvate. O-Phospho-L-serine + 2-Oxoglutarate <=> 3-Phosphonooxypyruvate + L-Glutamate (R04173, EC 2.6.1.52). Catalysed by phosphoserine aminotransferase: K3721_18570.
  L-Cystathionine <=> L-Cysteine. L-Cystathionine + H2O <=> L-Cysteine + Ammonia + 2-Oxobutanoate (R01001, EC 4.4.1.1). Catalysed by cystathionine gamma-lyase: K3721_20835.
  L-Cystathionine <=> L-Homocysteine. L-Cystathionine + H2O <=> L-Homocysteine + Ammonia + Pyruvate (R01286, EC 4.4.1.13). Catalysed by cysteine-S-conjugate beta-lyase: K3721_00820.
  L-Homocysteine <=> L-Methionine. 5-Methyltetrahydrofolate + L-Homocysteine <=> Tetrahydrofolate + L-Methionine (R00946, EC 2.1.1.13). Catalysed by 5-methyltetrahydrofolate--homocysteine methyltransferase: K3721_08360, bmt (K3721_09685).
  2-(2'-Methylthio)ethylmalic acid <=> 3-(2'-Methylthio)ethylmalic acid (R08620, EC 4.2.1.170). Catalysed by 3-isopropylmalate/(R)-2-methylmalate dehydratase large subunit: leuC.
  2-Oxo-5-methylthiopentanoic acid <=> Homomethionine. 2-Oxo-5-methylthiopentanoic acid + L-Amino acid <=> Homomethionine + 2-Oxo acid (R08622, EC 2.6.1.-). Catalysed by branched-chain amino acid aminotransferase: K3721_03620, K3721_17545, K3721_18000.
  D-Glycerate <=> 2-Phospho-D-glycerate. D-Glycerate + ATP <=> 2-Phospho-D-glycerate + ADP (R08572, EC 2.7.1.165). Catalysed by glycerate 2-kinase: K3721_16190.
  2-Phospho-D-glycerate <=> Phosphoenolpyruvate. 2-Phospho-D-glycerate <=> Phosphoenolpyruvate + H2O (R00658, EC 4.2.1.11). Catalysed by enolase 1/2/3: eno (K3721_10100).
  2-Phospho-D-glycerate <=> 3-Phospho-D-glycerate (R01518, EC 5.4.2.12). Catalysed by 2,3-bisphosphoglycerate-independent phosphoglycerate mutase: gpmI (K3721_16570).
  Ammonia <=> L-Glutamine. L-Glutamine + H2O <=> L-Glutamate + Ammonia (R00256, EC 3.5.1.2, 6.3.5.5). Catalysed by glutaminase: K3721_11545; carbamoyl-phosphate synthase large subunit: carB; carbamoyl-phosphate synthase small subunit: carA; phosphoribosylformylglycinamidine synthase subunit PurQ / glutaminase: purQ (K3721_09665).
  L-Proline <=> (S)-1-Pyrroline-5-carboxylate. L-Proline + NAD+ <=> (S)-1-Pyrroline-5-carboxylate + NADH + H+ (R01248, EC 1.5.1.2). Catalysed by pyrroline-5-carboxylate reductase: K3721_00510, proC (K3721_04790).
  L-Proline <=> (S)-1-Pyrroline-5-carboxylate. L-Proline + NADP+ <=> (S)-1-Pyrroline-5-carboxylate + NADPH + H+ (R01251, EC 1.5.1.2). Catalysed by pyrroline-5-carboxylate reductase: K3721_00510, proC.
  L-Proline <=> (S)-1-Pyrroline-5-carboxylate. L-Proline + Quinone <=> (S)-1-Pyrroline-5-carboxylate + Hydroquinone (R01253, EC 1.5.5.2). Catalysed by RHH-type transcriptional regulator, proline utilization regulon repressor / proline dehydrogenase / delta 1-pyrroline-5-carboxylate dehydrogenase: putA (K3721_06495).
  ATP + Glycerol <=> ADP + sn-Glycerol 3-phosphate (R00847, EC 2.7.1.30). Catalysed by glycerol kinase: glpK (K3721_16730).
  Links D-Glyceraldehyde and D-Glycerate. D-Glyceraldehyde + NAD+ + H2O <=> D-Glycerate + NADH + H+ (R01752, EC 1.2.1.3). Catalysed by aldehyde dehydrogenase (NAD+): K3721_00090, K3721_00135, K3721_09850, K3721_16775, K3721_19895, K3721_20010.
  CDP-diacylglycerol <=> Phosphatidylserine. CDP-diacylglycerol + L-Serine <=> CMP + Phosphatidylserine (R01800, EC 2.7.8.8). Catalysed by CDP-diacylglycerol---serine O-phosphatidyltransferase: pssA (K3721_01605).
  Phosphatidylserine <=> Phosphatidylethanolamine. Phosphatidylserine <=> Phosphatidylethanolamine + CO2 (R02055, EC 4.1.1.65). Catalysed by phosphatidylserine decarboxylase: asd (K3721_09265).
  Phosphatidate <=> CDP-diacylglycerol. CTP + Phosphatidate <=> Diphosphate + CDP-diacylglycerol (R01799, EC 2.7.7.41). Catalysed by phosphatidate cytidylyltransferase: K3721_09370.
  CDP-diacylglycerol <=> Phosphatidylcholine. CDP-diacylglycerol + Choline <=> CMP + Phosphatidylcholine (R05794, EC 2.7.8.24). Catalysed by phosphatidylcholine synthase: K3721_13180.
